Hexuronide and Hexuronate Degradation (SMP0436755)

Organism: Leptotrichia buccalis C-1013-b
Category: Metabolite Pathway / Metabolic
Propagated by homology from SMP0000854

Summary:
Beta-D-glucuronosides, D-glucuronate and D-fructuronate can be used as a source of carbon for E.coli. They are imported into E.coli's periplasmic space by membrane-associated protein (UidC/gusC), and are further imported into cytoplasm by hydrogen symporter. Beta-glucuronides undergoes hydrolysis by beta-D-glucuronidase to form D-glucuronate. D-glucuronate is isomerized by D-glucuronate isomerase to form D-fructuronate. D-fructuronate is further reduced to D-mannonate by D-mannonate oxidoreductase. D-mannonate dehydratase dehydrated to yield 2-dehydro-3-deoxy-D-gluconate. At this point, a common enzyme, 2-keto-3-deoxygluconokinase, phosphorylates 2-dehydro-3-deoxy-D-gluconate to yield 2-dehydro-3-deoxy-D-gluconate-6-phosphate. This product is then process by KHG/KDPG aldolase which in turn produces D-Glyceraldehyde 3-phosphate and Pyruvic Acid which then go into their respective sub pathways: glycolysis and pyruvate dehydrogenase. The pathway can also start from 3 other points: a hydrogen ion symporter (gluconate/fructuronate transporter GntP) of D-fructuronate, a hydrogen ion symporter (Hexuronate transporter) of aldehydo-D-galacturonate that spontaneously turns into D-tagaturonate. This compound can also be obtained by the reaction of aldehydo-L-galactonate with a NAD dependent l-galactonate oxidoreductase resulting in the release of NADH, hydrogen ion. Tagaturonate then undergoes an NADH-dependent reduction to D-altronate through an altronate oxidoreductase. D-altronate undergoes dehydration to yield 2-dehydro-3-deoxy-D-gluconate, the third and last point where the reaction can start from a hydrogen symporter of a 2-dehydro-3-deoy-D-gluconate.